One subsystem of SRR9222089.asm1 (Gibbons-Lab/2021_microbiome_course_data), a genome-scale metabolic model of an organism or community that the file does not name: 4 reactions and 2 genes.
The model file names no subsystems; reactions are grouped by the subsystem or pathway that their identifiers have in BiGG, VMH, KEGG or MetaCyc, so a group may be only a fragment of its pathway.

1. Alpha-glucuronidase, de-branching xylan
   H2O + Xylan (4 backbone units, 1 glcur side chain) <-> D-Glucuronate + Xylotetraose  (cytosol)

2. Exo-xylosidase
   3 H2O + Xylotetraose <-> 4 D-Xylose  (cytosol)
   Genes: k141_433_6 or k141_500_123

3. Exo-xylosidase
   2 H2O + Xylotriose <-> 3 D-Xylose  (cytosol)
   Genes: k141_433_6 or k141_500_123

4. Exo-xylosidase
   H2O + Xylobiose <-> 2 D-Xylose  (cytosol)
   Genes: k141_433_6 or k141_500_123

Subsystem: Xylan Metabolism